One subsystem of Gut microbiome atlas model msp_0603c, a genome-scale metabolic model of Selenomonas artemidis (metagenomic species pangenome msp_0603c): 12 reactions.
The model file names no subsystems; reactions are grouped by the subsystem or pathway that their identifiers have in BiGG, VMH, KEGG or MetaCyc, so a group may be only a fragment of its pathway.

reaction | equation | compartment | EC | gene rule | PMID
ATP:D-ribose 5-phosphotransferase | ATP + D-Ribose → ADP + ribose-5-phosphate | cytosol | 2.7.1.15 | - | -
ATP:D-ribose-5-phosphate pyrophosphotransferase | ATP + ribose-5-phosphate → AMP + PRPP | cytosol | 2.7.6.1 | - | -
D-Ribose-5-phosphate ketol-isomerase | ribose-5-phosphate ⇌ D-Ribulose5-phosphate | cytosol | 5.3.1.6 | - | -
6-Phospho-D-gluconate:NADP+ 2-oxidoreductase (decarboxylating) | NADP + 6-Phospho-D-gluconate ⇌ NADPH + CO2 + D-Ribulose5-phosphate | cytosol | 1.1.1.44 | - | -
D-Ribulose-5-phosphate 3-epimerase | D-Ribulose5-phosphate ⇌ D-Xylulose5-phosphate | cytosol | 5.1.3.1 | - | -
D-Ribose 1,5-phosphomutase | Ribose 1-phosphate ⇌ ribose-5-phosphate | cytosol | 5.4.2.2, 5.4.2.7 | - | -
2-Deoxy-D-ribose 1-phosphate 1,5-phosphomutase | deoxyribose-1-phosphate ⇌ deoxyribose-5-phosphate | cytosol | 5.4.2.7 | - | -
2-Deoxy-D-ribose-5-phosphate acetaldehyde-lyase | deoxyribose-5-phosphate ⇌ Acetaldehyde + Glyceraldehyde3-phosphate | cytosol | 4.1.2.4 | - | -
Sedoheptulose-7-phosphate:D-glyceraldehyde-3-phosphate | Glyceraldehyde3-phosphate + Sedoheptulose7-phosphate → ribose-5-phosphate + D-Xylulose5-phosphate | cytosol | 2.2.1.1 | - | -
Sedoheptulose-7-phosphate:D-glyceraldehyde-3-phosphate | Glyceraldehyde3-phosphate + Sedoheptulose7-phosphate ⇌ D-fructose-6-phosphate + D-Erythrose4-phosphate | cytosol | 2.2.1.2 | - | -
Deoxyribokinase | ADP + deoxyribose-5-phosphate ⇌ ATP + Thyminose | cytosol | 2.7.1.15 | - | -
glycerate kinase | ATP + Glycerate → ADP + 2-Phospho-D-glycerate | cytosol | 2.7.1.31 | - | -

Subsystem: Pentose phosphate pathway